Xylene degradation in Listeria monocytogenes La111
Subsystem of Path2Models BMID000000142253, a genome-scale metabolic model of Listeria monocytogenes La111. It holds 3 reactions and 3 genes.
The model assigns no subsystems; reactions are grouped by the KEGG pathway of their KEGG reaction, so a group may be only a fragment of its pathway. Arrows are two-way because the pipeline did not curate directions.

1. acetaldehyde:NAD+ oxidoreductase (CoA-acetylating) (MNXR353_i), EC 1.2.1.10
   H(+) + NADH(2-) + acetyl-CoA(4-) <-> CoA + acetaldehyde + NAD(+)  (intracellular)
   Genes: BN418_1925

2. propanal:NAD+ oxidoreductase (CoA-acylating) (MNXR3606_i), EC 1.2.1.10, 1.2.1.27
   H(+) + NADH(2-) + propionyl-CoA(4-) <-> CoA + NAD(+) + propanal  (intracellular)
   Genes: BN418_1367

3. 2-Hydroxy-5-methyl-cis,cis-muconate 2-Oxo-5-methyl-cis-muconate isomerase (MNXR30526_i), EC 5.3.2.-
   2-Hydroxy-5-methyl-cis,cis-muconate <-> 5-methyl-2-oxo-3-hexene-1,6-dioate  (intracellular)
   Genes: BN418_3032